A KEGG organism pathway
Organism: Brucella pinnipedialis 6/566 (Prokaryotes > Bacteria > Alphaproteobacteria > Brucella)
The steps and any description are KEGG's general ones. This genome's genes are matched to them by orthology.

Reactions
5-Oxopentanoate <=> Glutarate. 5-Oxopentanoate + NAD+ + H2O <=> Glutarate + NADH + H+ (R02401, EC 1.2.1.20). Catalysed by succinate-semialdehyde dehydrogenase / glutarate-semialdehyde dehydrogenase: DK65_1855, DK65_2106, DK65_2583.
(S)-2-Hydroxyglutarate => 2-Oxoglutarate. (S)-2-Hydroxyglutarate + Quinone <=> 2-Oxoglutarate + Hydroquinone (R12217, EC 1.1.5.13). Catalysed by (S)-2-hydroxyglutarate dehydrogenase: DK65_2648.
Glutarate => Glutaryl-CoA. Glutarate + Succinyl-CoA <=> Glutaryl-CoA + Succinate (R13035, EC 2.8.3.-). Catalysed by glutaryl-CoA transferase: DK65_289.
Glutaryl-CoA => Crotonoyl-CoA. Glutaryl-CoA + Electron-transferring flavoprotein <=> Crotonoyl-CoA + Reduced electron-transferring flavoprotein + CO2 (R02488, EC 1.3.8.6). Catalysed by glutaryl-CoA dehydrogenase: DK65_288.
Crotonoyl-CoA => (S)-3-Hydroxybutanoyl-CoA. (S)-3-Hydroxybutanoyl-CoA <=> Crotonoyl-CoA + H2O (R03026, EC 4.2.1.17). Catalysed by enoyl-CoA hydratase: DK65_1358, DK65_2252; 3-hydroxyacyl-CoA dehydrogenase / enoyl-CoA hydratase / 3-hydroxybutyryl-CoA epimerase: DK65_2849.
(S)-3-Hydroxybutanoyl-CoA <=> Acetoacetyl-CoA. (S)-3-Hydroxybutanoyl-CoA + NAD+ <=> Acetoacetyl-CoA + NADH + H+ (R01975, EC 1.1.1.35). Catalysed by 3-hydroxyacyl-CoA dehydrogenase / enoyl-CoA hydratase / 3-hydroxybutyryl-CoA epimerase: DK65_2849.
Acetoacetyl-CoA => Acetyl-CoA. 2 Acetyl-CoA <=> CoA + Acetoacetyl-CoA (R00238, EC 2.3.1.9). Catalysed by acetyl-CoA C-acetyltransferase: phbA (DK65_1738), DK65_2848, DK65_3171.
D-Lysine <=> 6-Amino-2-oxohexanoate (R13034). Catalysed by D-lysine oxidase: DK65_3004.
Delta1-Piperideine-2-carboxylate => L-Pipecolate. L-Pipecolate + NADP+ <=> Delta1-Piperideine-2-carboxylate + NADPH + H+ (R02203, EC 1.5.1.21). Catalysed by delta1-piperideine-2-carboxylate reductase: DK65_2236.
L-Pipecolate => (S)-2,3,4,5-Tetrahydropyridine-2-carboxylate. (S)-2,3,4,5-Tetrahydropyridine-2-carboxylate <=> L-Pipecolate (R08414). Catalysed by L-pipecolate oxidase: DK65_2746.
L-2-Aminoadipate 6-semialdehyde <=> L-2-Aminoadipate (R13037). Catalysed by L-aminoadipate-semialdehyde dehydrogenase: DK65_2743.
2-Oxoadipate => (R)-2-Hydroxyglutarate. 2-Oxoadipate + Oxygen <=> (R)-2-Hydroxyglutarate + CO2 (R13011, EC 1.13.11.93). Catalysed by 2-oxoadipate dioxygenase/decarboxylase: DK65_2744.
[Dihydrolipoyllysine-residue succinyltransferase] S-glutaryldihydrolipoyllysine => Glutaryl-CoA. Glutaryl-CoA + Enzyme N6-(dihydrolipoyl)lysine <=> CoA + [Dihydrolipoyllysine-residue succinyltransferase] S-glutaryldihydrolipoyllysine (R02571, EC 2.3.1.61). Catalysed by 2-oxoglutarate dehydrogenase E2 component (dihydrolipoamide succinyltransferase): sucB (DK65_1599).
Enzyme N6-(dihydrolipoyl)lysine => Enzyme N6-(lipoyl)lysine. Enzyme N6-(dihydrolipoyl)lysine + NAD+ <=> Enzyme N6-(lipoyl)lysine + NADH + H+ (R07618, EC 1.8.1.4). Catalysed by dihydrolipoyl dehydrogenase: lpdA (DK65_1603), lpdA (DK65_248), lpdA (DK65_3102).
D-Lysine <=> 6-Amino-2-oxohexanoate. D-Lysine + 2-Oxo acid <=> 6-Amino-2-oxohexanoate + D-Amino acid (R02851, EC 2.6.1.21). Catalysed by D-alanine transaminase: DK65_2718.
4-Trimethylammoniobutanal => 4-Trimethylammoniobutanoate. 4-Trimethylammoniobutanal + NAD+ + H2O <=> 4-Trimethylammoniobutanoate + NADH + H+ (R03283, EC 1.2.1.3). Catalysed by aldehyde dehydrogenase (NAD+): DK65_2639, aldA (DK65_2961).

The pathway described above: Lysine degradation - Brucella pinnipedialis 6/566
KEGG pathway bpv00310
Class: Metabolism > Amino acid metabolism
